One subsystem of ecModel (SysBioChalmers/EnzymeConstrained_humanModels), a genome-scale metabolic model of Homo sapiens: 22 reactions and 19 genes.

reaction | equation | compartment | EC | gene rule | PMID
HMR_4250 | 2-amino-3-carboxymuconate semialdehyde => H+ + H2O + quinolinate | cytosol | - | - | -
(No1) | crotonyl-CoA [mitochondria] + H2O [mitochondria] + 4.9017e-08 prot_P30084 [extracellular] + 4.9017e-08 prot_P40939 [extracellular] + 4.9017e-08 prot_Q08426 [extracellular] => (S)-3-hydroxybutyryl-CoA [mitochondria] | several | - | HADHA and EHHADH and ECHS1 | -
(No1) | (S)-3-hydroxybutyryl-CoA [mitochondria] + NAD+ [mitochondria] + 1.5288e-07 prot_P40939 [extracellular] + 1.5288e-07 prot_Q16836 [extracellular] + 1.5288e-07 prot_Q99714 [extracellular] => acetoacetyl-CoA [mitochondria] + H+ [mitochondria] + NADH [mitochondria] | several | - | HSD17B10 and HADHA and HADH | -
(No1) | acetoacetyl-CoA [mitochondria] + CoA [mitochondria] + 9.4162e-06 prot_P24752 [extracellular] => 2 acetyl-CoA [mitochondria] | several | - | ACAT1 | -
(reversible) (No1) | 2 acetyl-CoA [mitochondria] + 3.0864e-07 prot_P24752 [extracellular] => acetoacetyl-CoA [mitochondria] + CoA [mitochondria] | several | - | ACAT1 | -
(No1) | 3-hydroxy-L-kynurenine [cytosol] + H+ [cytosol] + 0.00011201 prot_P20711 [extracellular] => 3-hydroxykynurenamine [cytosol] + CO2 [cytosol] | several | - | DDC | -
(arm) | 3-hydroxykynurenamine + O2 => pmet_HMR_8092 | cytosol | - | MAOB or MAOA | -
(No1) | 5.144e-05 prot_P27338 [extracellular] + pmet_HMR_8092 [cytosol] => 4,8-dihydroxyquinoline [cytosol] + H+ [cytosol] + H2O2 [cytosol] + NH3 [cytosol] | several | - | MAOB | -
(No2) | 5.144e-05 prot_P21397 [extracellular] + pmet_HMR_8092 [cytosol] => 4,8-dihydroxyquinoline [cytosol] + H+ [cytosol] + H2O2 [cytosol] + NH3 [cytosol] | several | - | MAOA | -
(arm) | H2O + indole-3-acetaldehyde + NAD+ => pmet_HMR_8563 | mitochondria | - | ALDH2 or ALDH1B1 or ALDH7A1 | -
(No1) | 2.4582e-05 prot_P05091 [extracellular] + pmet_HMR_8563 [mitochondria] => 2 H+ [mitochondria] + indoleacetate [mitochondria] + NADH [mitochondria] | several | - | ALDH2 | -
(No2) | 2.4582e-05 prot_P30837 [extracellular] + pmet_HMR_8563 [mitochondria] => 2 H+ [mitochondria] + indoleacetate [mitochondria] + NADH [mitochondria] | several | - | ALDH1B1 | -
(No3) | 2.4582e-05 prot_P49419 [extracellular] + pmet_HMR_8563 [mitochondria] => 2 H+ [mitochondria] + indoleacetate [mitochondria] + NADH [mitochondria] | several | - | ALDH7A1 | -
(arm) | AKG + kynurenine => pmet_HMR_8564 | cytosol | - | AADAT or KYAT3 or KYAT1 | -
(No1) | 6.3131e-07 prot_Q8N5Z0 [extracellular] + pmet_HMR_8564 [cytosol] => 4-(2-aminophenyl)-2,4-dioxobutanoate [cytosol] + glutamate [cytosol] | several | - | AADAT | -
(No2) | 6.3131e-07 prot_Q6YP21 [extracellular] + pmet_HMR_8564 [cytosol] => 4-(2-aminophenyl)-2,4-dioxobutanoate [cytosol] + glutamate [cytosol] | several | - | KYAT3 | -
(No3) | 6.3131e-07 prot_Q16773 [extracellular] + pmet_HMR_8564 [cytosol] => 4-(2-aminophenyl)-2,4-dioxobutanoate [cytosol] + glutamate [cytosol] | several | - | KYAT1 | -
(arm) | H+ + melatonin + NADPH + O2 => pmet_HMR_8566 | cytosol | - | CYP1B1 or CYP1A1 or CYP1A2 or CYP2C19 | -
(No1) | pmet_HMR_8566 [cytosol] + 2.1786e-05 prot_Q16678 [extracellular] => 6-hydroxymelatonin [cytosol] + H2O [cytosol] + NADP+ [cytosol] | several | - | CYP1B1 | -
(No2) | pmet_HMR_8566 [cytosol] + 2.1786e-05 prot_P04798 [extracellular] => 6-hydroxymelatonin [cytosol] + H2O [cytosol] + NADP+ [cytosol] | several | - | CYP1A1 | -
(No3) | pmet_HMR_8566 [cytosol] + 2.1786e-05 prot_P05177 [extracellular] => 6-hydroxymelatonin [cytosol] + H2O [cytosol] + NADP+ [cytosol] | several | - | CYP1A2 | -
(No4) | pmet_HMR_8566 [cytosol] + 1.177e-05 prot_P33261 [extracellular] => 6-hydroxymelatonin [cytosol] + H2O [cytosol] + NADP+ [cytosol] | several | - | CYP2C19 | -

Genes: HADHA, EHHADH, ECHS1, HSD17B10, HADH, ACAT1, DDC, MAOB, MAOA, ALDH2, ALDH1B1, ALDH7A1, AADAT, KYAT3, KYAT1, CYP1B1, CYP1A1, CYP1A2, CYP2C19

Subsystem: Tryptophan metabolism